Sterol Biosynthesis in Abiotrophia defectiva ATCC 49176
Subsystem of EMBL GEMs Abiotrophia defectiva ATCC 49176, a genome-scale metabolic model of Abiotrophia defectiva ATCC 49176. It holds 6 reactions and 3 genes.
The model file names no subsystems; reactions are grouped by the subsystem or pathway that their identifiers have in BiGG, VMH, KEGG or MetaCyc, so a group may be only a fragment of its pathway.

reaction | equation | compartment | EC | gene rule | PMID
MEVK1: Mevalonate kinase  atp | ATP + R Mevalonate => ADP + H+ + R 5 Phosphomevalonate | cytosol | 2.7.1.36 | WP_051372962.1 | -
PMEVK: Phosphomevalonate kinase | ATP + R 5 Phosphomevalonate => ADP + R 5 Diphosphomevalonate | cytosol | 2.7.4.2 | WP_023392217.1 | -
DPMVD: Diphosphomevalonate decarboxylase | ATP + R 5 Diphosphomevalonate => ADP + CO2 + Isopentenyl diphosphate + Phosphate | cytosol | 4.1.1.33 | mvaD | -
MEVK2: Mevalonate kinase  ctp | CTP + R Mevalonate => CDP + H+ + R 5 Phosphomevalonate | cytosol | 2.7.1.36 | WP_051372962.1 | -
MEVK3: Mevalonate kinase  gtp | GTP + R Mevalonate => GDP + H+ + R 5 Phosphomevalonate | cytosol | 2.7.1.36 | WP_051372962.1 | -
MEVK4: Mevalonate kinase  utp | UTP + R Mevalonate => H+ + UDP + R 5 Phosphomevalonate | cytosol | 2.7.1.36 | WP_051372962.1 | -

Genes: mvaD, WP_051372962.1, WP_023392217.1